AGORA2 Bacteroides vulgatus ERR2221254: Starch and sucrose metabolism
Organism: Bacteroides vulgatus ERR2221254
19 reactions and 13 genes.

1. Alpha-Amylase, Extracellular (Glygn2 -> Glygn4), periplasmatic
   glycogen, structure 2 (glycogenin-1,6-{7[1,4-Glc], 4[1,4-Glc]}) + 8 H2O → 8 D-glucose + glycogen, structure 4 (glycogenin-1,6-{2[1,4-Glc], [1,4-Glc]})  (periplasm)

2. Oligo-1, 6-Glucosidase (Glygn4 -> Glygn5), Extracellular, periplasmatic
   glycogen, structure 4 (glycogenin-1,6-{2[1,4-Glc], [1,4-Glc]}) + H2O → D-glucose + glycogen, structure 5 (glycogenin-2[1,4-Glc])  (periplasm)

3. Glucoamylase, Extracellular (Glygn5 -> Malt), periplasmatic
   glycogen, structure 5 (glycogenin-2[1,4-Glc]) + H2O → Tyr-194 of apo-glycogenin protein (primer for glycogen synthesis) + Maltose  (periplasm)

4. Amylopectin hydrolysis, periplasmatic
   Amylopectin, 900 repeat units + 299 H2O → 300 maltotriose  (periplasm)

5. amylose hydrolysis by alpha-1,4-amylase, periplasmatic
   amylose (n=300 repeat units, alpha-1,4-glc) + 199 H2O → 100 D-glucose + 100 Maltose  (periplasm)

6. 1,4-beta-D-Glucan glucohydrolase, EC 3.2.1.21
   cellobiose + H2O → 2 D-glucose  (cytosol)
   Genes: ERR2221254.contigs.RAST.CDS.4337 or ERR2221254.contigs.RAST.CDS.2909

7. beta-glucosidase (methyl-alpha-D-glucoside), EC 3.2.1.21
   H2O + alpha-Methyl-D-glucoside ⇌ D-glucose + methanol  (cytosol)
   Genes: ERR2221254.contigs.RAST.CDS.2909 or ERR2221254.contigs.RAST.CDS.4337

8. beta-glucosidase, EC 3.2.1.21
   H2O + beta-Methylglucoside ⇌ D-glucose + methanol  (cytosol)
   Genes: ERR2221254.contigs.RAST.CDS.2909 or ERR2221254.contigs.RAST.CDS.4337

9. Maltodextrin glucosidase (dextrin), EC 3.2.1.20
   Dextrin + 5 H2O → 6 D-glucose  (cytosol)

10. glycogen phosphorylase
   Glycogen + phosphate → D-Glucose 1-phosphate  (cytosol)
   Genes: ERR2221254.contigs.RAST.CDS.541 or ERR2221254.contigs.RAST.CDS.4486

11. Maltodextrin Glucosidase (Maltotriose), EC 3.2.1.20
   H2O + maltotriose → D-glucose + Maltose  (cytosol)

12. Amylomaltase (maltotriose), EC 2.4.1.25
   Maltose + maltotriose → D-glucose + Maltotetraose  (cytosol)
   Genes: ERR2221254.contigs.RAST.CDS.3286

13. Amylomaltase (maltotetraose), EC 2.4.1.25
   Maltose + Maltotetraose → D-glucose + maltopentaose  (cytosol)
   Genes: ERR2221254.contigs.RAST.CDS.3286

14. Amylomaltase (maltopentaose), EC 2.4.1.25
   Maltose + maltopentaose → D-glucose + Maltohexaose  (cytosol)
   Genes: ERR2221254.contigs.RAST.CDS.3286

15. Amylomaltase (maltohexaose), EC 2.4.1.25
   Maltose + Maltohexaose → D-glucose + maltoheptaose  (cytosol)
   Genes: ERR2221254.contigs.RAST.CDS.3286

16. Alpha-Glucosidase, EC 3.2.1.20
   H2O + Maltose → 2 D-glucose  (cytosol)
   Genes: ERR2221254.contigs.RAST.CDS.2182 or ERR2221254.contigs.RAST.CDS.2674 or ERR2221254.contigs.RAST.CDS.1545 or ERR2221254.contigs.RAST.CDS.1175 or ERR2221254.contigs.RAST.CDS.2918

17. maltose O-acetyltransferase, EC 2.3.1.79
   Acetyl-CoA + Maltose ⇌ Acetyl-maltose + CoA  (cytosol)
   Genes: ERR2221254.contigs.RAST.CDS.2240 or ERR2221254.contigs.RAST.CDS.4044

18. alpha,alpha-trehalose-phosphate synthase (UDP-forming), EC 2.4.1.15
   D-Glucose 6-phosphate + UDPglucose → H+ + alpha,alpha-Trehalose 6-phosphate + UDP  (cytosol)
   Genes: ERR2221254.contigs.RAST.CDS.2224

19. trehalose-phosphatase, EC 3.1.3.12
   H2O + alpha,alpha-Trehalose 6-phosphate → phosphate + Trehalose  (cytosol)
   Genes: ERR2221254.contigs.RAST.CDS.2224